Lactobacillus plantarum strain Nizo2766 (Tjmoutinho/Lactobacillus): Pyruvate metabolism
Organism: Lactiplantibacillus plantarum
9 reactions and 22 genes.
The model file names no subsystems; reactions are grouped by the subsystem or pathway that their identifiers have in BiGG, VMH, KEGG or MetaCyc, so a group may be only a fragment of its pathway.

1. (R)-Lactate:ferricytochrome-c 2-oxidoreductase (rxn00146_c), EC 1.1.2.4
   2 Cytochrome c3+ + D-Lactate <=> Pyruvate + 2 H+ + 2 Cytochrome c2+  (cytosol)
   Genes: 1590_._212_._peg_._1917 or 1590_._212_._peg_._2136

2. Pyruvate:oxygen 2-oxidoreductase (phosphorylating) (rxn00152_c), EC 1.2.3.3
   O2 + Phosphate + Pyruvate + H+ => CO2 + H2O2 + Acetylphosphate  (cytosol)
   Genes: 1590_._212_._peg_._1057 or 1590_._212_._peg_._1464 or 1590_._212_._peg_._1466 or 1590_._212_._peg_._1467 or 1590_._212_._peg_._1895 or 1590_._212_._peg_._1896 or 1590_._212_._peg_._1898

3. ATP:pyruvate,water phosphotransferase (rxn00147_c), EC 2.7.9.2
   H2O + ATP + Pyruvate => Phosphate + AMP + Phosphoenolpyruvate + 3 H+  (cytosol)
   Genes: 1590_._212_._peg_._2832

4. (R)-Lactate:NAD+ oxidoreductase (rxn00500_c), EC 1.1.1.28
   NAD + D-Lactate <=> NADH + Pyruvate + H+  (cytosol)
   Genes: (1590_._212_._peg_._1917 or 1590_._212_._peg_._2136) or (1590_._212_._peg_._1917 or 1590_._212_._peg_._2136)

5. (S)-Lactate:ferricytochrome-c 2-oxidoreductase (rxn00145_c), EC 1.1.2.3
   2 Cytochrome c3+ + L-Lactate <=> Pyruvate + 2 H+ + 2 Cytochrome c2+  (cytosol)
   Genes: 1590_._212_._peg_._1403 or 1590_._212_._peg_._2685 or 1590_._212_._peg_._663 or 1590_._212_._peg_._86 or 1590_._212_._peg_._864

6. Acetyl-CoA:formate C-acetyltransferase (rxn00157_c), EC 2.3.1.54
   Acetyl-CoA + Formate <=> CoA + Pyruvate  (cytosol)
   Genes: (1590_._212_._peg_._1578 or 1590_._212_._peg_._3060) or (1590_._212_._peg_._1577 or 1590_._212_._peg_._3058)

7. oxaloacetate carboxy-lyase (pyruvate-forming) (rxn00162_c), EC 1.1.1.38, 1.1.1.40, 4.1.1.112
   Oxaloacetate + H+ => CO2 + Pyruvate  (cytosol)
   Genes: 1590_._212_._peg_._1733

8. (S)-malate:NAD+ oxidoreductase (decarboxylating) (rxn00159_c), EC 1.1.1.38, 1.1.1.39
   NAD + L-Malate => NADH + CO2 + Pyruvate  (cytosol)
   Genes: 1590_._212_._peg_._72

9. (S)-Malate:NADP+ oxidoreductase(oxaloacetate-decarboxylating) (rxn00161_c), EC 1.1.1.40
   NADP + L-Malate => NADPH + CO2 + Pyruvate  (cytosol)
   Genes: 1590_._212_._peg_._83

Genes: 1590_._212_._peg_._1057, 1590_._212_._peg_._1464, 1590_._212_._peg_._1466, 1590_._212_._peg_._1467, 1590_._212_._peg_._1895, 1590_._212_._peg_._1896, 1590_._212_._peg_._1898, 1590_._212_._peg_._1917, 1590_._212_._peg_._2136, 1590_._212_._peg_._2832, 1590_._212_._peg_._1733, 1590_._212_._peg_._1403, 1590_._212_._peg_._2685, 1590_._212_._peg_._663, 1590_._212_._peg_._86, 1590_._212_._peg_._864, 1590_._212_._peg_._72, 1590_._212_._peg_._83, 1590_._212_._peg_._1578, 1590_._212_._peg_._3060, 1590_._212_._peg_._1577, 1590_._212_._peg_._3058